One subsystem of Path2Models BMID000000140456, a genome-scale metabolic model of Streptococcus pneumoniae (strain JJA): 15 reactions and 26 genes.
The model assigns no subsystems; reactions are grouped by the KEGG pathway of their KEGG reaction, so a group may be only a fragment of its pathway. Arrows are two-way because the pipeline did not curate directions.

reaction | equation | compartment | EC | gene rule | PMID
acetyl-CoA:phosphate acetyltransferase | CoA + acetyl phosphate(2-) ⇌ acetyl-CoA(4-) + phosphate | intracellular | 2.3.1.8 | SPJ_1037 or MetaCyc_GI12_1017_MONOMER | -
Acetyl-CoA:carbon-dioxide ligase (ADP-forming) | H(+) + malonyl-CoA(5-) + ADP + phosphate ⇌ acetyl-CoA(4-) + ATP + bicarbonate | intracellular | 6.4.1.2 | SPJ_0409 or SPJ_0411 or SPJ_0412 or SPJ_0413 | -
pyruvate:ferredoxin 2-oxidoreductase (CoA-acetylating) | H(+) + CO(2) + reduced ferredoxin + acetyl-CoA(4-) ⇌ CoA + oxidized ferredoxin + pyruvate | intracellular | 1.2.7.-, 1.2.7.1 | SPJ_0263 or SPJ_0444 or SPJ_1080 or SPJ_1081 or SPJ_1082 or SPJ_1083 | -
2-oxoglutarate:ferredoxin oxidoreductase (decarboxylating) | 2 H(+) + CO(2) + 2 reduced ferredoxin + succinyl-CoA(5-) ⇌ CoA + 2 oxidized ferredoxin + 2-oxoglutarate | intracellular | 1.2.7.3 | SPJ_1080 | -
ATP:pyruvate,water phosphotransferase | H2O + pyruvate + ATP ⇌ 2 H(+) + AMP + phosphoenolpyruvate + phosphate | intracellular | 2.7.9.2 | SPJ_0838 | -
phosphate:oxaloacetate carboxy-lyase (adding phosphate;phosphoenolpyruvate-forming) | H(+) + oxaloacetate + phosphate ⇌ CO(2) + H2O + phosphoenolpyruvate | intracellular | 4.1.1.31 | SPJ_1006 | -
ATP:acetate phosphotransferase | acetyl phosphate(2-) + ADP ⇌ acetate + ATP | intracellular | 2.7.2.1, 2.7.2.15 | SPJ_2050 or MetaCyc_GI12_2015_MONOMER | -
5-methyltetrahydrofolate:NAD+ oxidoreductase | H(+) + NADH(2-) + (6R)-5,10-methylenetetrahydrofolate ⇌ 5-methyltetrahydrofolate(2-) + NAD(+) | intracellular | 1.5.1.20 | SPJ_0541 or MetaCyc_GI12_530_MONOMER | -
(S)-malate:NAD+ oxidoreductase | H(+) + NADH(2-) + oxaloacetate ⇌ NAD(+) + (S)-malate | intracellular | 1.1.1.299, 1.1.1.37, 1.1.1.38 | MetaCyc_GI12_1112_MONOMER | -
(S)-malate hydro-lyase (fumarate-forming) | H2O + fumarate(2-) ⇌ (S)-malate | intracellular | 4.2.1.2 | - | -
5,10-methylenetetrahydrofolate:NADP+ oxidoreductase | (6R)-5,10-methylenetetrahydrofolate + NADP(+) ⇌ (6R)-5,10-methenyltetrahydrofolate + NADPH | intracellular | 1.5.1.5 | SPJ_0763 or MetaCyc_GI12_747_MONOMER | -
5,10-Methenyltetrahydrofolate 5-hydrolase (decyclizing) | H2O + (6R)-5,10-methenyltetrahydrofolate ⇌ H(+) + 10-formyltetrahydrofolate(2-) | intracellular | 3.5.4.9, 6.3.4.3 | SPJ_0763 or MetaCyc_GI12_747_MONOMER | -
Formate:tetrahydrofolate ligase (ADP-forming) | ATP + formate + (6S)-5,6,7,8-tetrahydrofolate ⇌ 10-formyltetrahydrofolate(2-) + ADP + phosphate | intracellular | 3.5.4.9, 6.3.4.3 | SPJ_1143 or SPJ_0080 or SPJ_0082 or MetaCyc_GI12_1120_MONOMER | -
(S)-3-Hydroxybutanoyl-CoA hydro-lyase | H2O + crotonoyl-CoA(4-) ⇌ (S)-3-hydroxybutanoyl-CoA(4-) | intracellular | 4.2.1.-, 4.2.1.116, 4.2.1.17, 4.2.1.55 | MetaCyc_GI12_393_MONOMER | -
citrate hydro-lyase (cis-aconitate-forming) | H2O + cis-aconitate(3-) ⇌ citrate | intracellular | 4.2.1.3, 4.2.1.4 | - | -

Subsystem: Carbon fixation pathways in prokaryotes